One subsystem of Lactobacillus acidipiscis DSM 15836 (Tjmoutinho/Lactobacillus), a genome-scale metabolic model of Ligilactobacillus acidipiscis DSM 15836: 4 reactions and 2 genes.
The model file names no subsystems; reactions are grouped by the subsystem or pathway that their identifiers have in BiGG, VMH, KEGG or MetaCyc, so a group may be only a fragment of its pathway.

reaction | equation | compartment | EC | gene rule | PMID
(2S,3S)-3-hydroxy-2-methylbutanoyl-CoA:NAD+ oxidoreductase | NAD + 2-methyl-3-hydroxy-butyryl-CoA <-> NADH + H+ + 2-Methylacetoacetyl-CoA | cytosol | 1.1.1.178, 1.1.1.35 | 1423716_._3_._peg_._290 or 1423716_._3_._peg_._290 | -
L-Isoleucine:2-oxoglutarate aminotransferase | 2-Oxoglutarate + L-Isoleucine <-> L-Glutamate + 3MOP | cytosol | 2.6.1.42 | 1423716_._3_._peg_._608 | -
L-Valine:2-oxoglutarate aminotransferase | 2-Oxoglutarate + L-Valine <-> L-Glutamate + 3-Methyl-2-oxobutanoate | cytosol | 2.6.1.42, 2.6.1.6 | 1423716_._3_._peg_._608 | -
L-Leucine:2-oxoglutarate aminotransferase | 2-Oxoglutarate + L-Leucine <-> L-Glutamate + 4MOP | cytosol | 2.6.1.42, 2.6.1.6, 2.6.1.67 | 1423716_._3_._peg_._608 | -

Subsystem: Valine, leucine and isoleucine degradation